bin17_IDBA_re-assembly_contigs.fa_assembly.RAST.mdl (vicru93/Community-scale-metabolic-modelling-in-AD): Reactions with no subsystem (part 2 of 2)
Organism: an organism or community that the file does not name
91 reactions and 235 genes.

- CTP + 1,2-diisopentadecanoyl-sn-glycerol 3-phosphate => PPi + H+ + CDP-1,2-diisopentadecanoylglycerol in the cytosol. isopentadecanoyl-phosphatidate cytidylyltransferase (EC 2.7.7.41), encoded by bin17_IDBA_re-assembly_contigs.fa_assembly.RAST.CDS.492_mRNA and bin17_IDBA_re-assembly_contigs.fa_assembly.RAST.CDS.492. MetaNetX MNXR136219.
- 24 UDP-N-acetylglucosamine + Anteisopentadecanoyllipoteichoic acid (n=24), linked, unsubstituted <=> 24 UDP + Anteisopentadecanoyllipoteichoic acid (n=24), linked, N-acetyl-D-glucosamine in the cytosol. anteisopentadecanoyl-lipoteichoic acid synthesis (n=24), linked, N-acetylglucosamine substituted (EC 2.7.8.-), encoded by bin17_IDBA_re-assembly_contigs.fa_assembly.RAST.CDS.2054_mRNA and bin17_IDBA_re-assembly_contigs.fa_assembly.RAST.CDS.2054. MetaNetX MNXR136310.
- NADPH + H+ + 4-methyl-3-oxo-pentanoyl-ACP <=> NADP + 4-methyl-3-hydroxy-pentanoyl-ACP in the cytosol. 4-methyl-3-oxo-pentanoyl-ACP:NADP+ oxidoreductase (EC 1.1.1.0), encoded by bin17_IDBA_re-assembly_contigs.fa_assembly.RAST.CDS.1226_mRNA and bin17_IDBA_re-assembly_contigs.fa_assembly.RAST.CDS.1226. MetaNetX MNXR134907.
- NADPH + H+ + 10-methyl-3-oxo-undecanoyl-ACP <=> NADP + 10-methyl-3-hydroxy-undecanoyl-ACP in the cytosol. 10-methyl-3-oxo-undecanoyl-ACP:NADP+ oxidoreductase (EC 1.1.1.0), encoded by bin17_IDBA_re-assembly_contigs.fa_assembly.RAST.CDS.1226_mRNA and bin17_IDBA_re-assembly_contigs.fa_assembly.RAST.CDS.1226. MetaNetX MNXR134919.
- NADPH + H+ + 5-methyl-3-oxo-hexanoyl-ACP <=> NADP + 5-methyl-3-hydroxy-hexanoyl-ACP in the cytosol. 5-methyl-3-oxo-hexanoyl-ACP:NADP+ oxidoreductase (EC 1.1.1.0), encoded by bin17_IDBA_re-assembly_contigs.fa_assembly.RAST.CDS.1226_mRNA and bin17_IDBA_re-assembly_contigs.fa_assembly.RAST.CDS.1226. MetaNetX MNXR134882.
- Acetyl-CoA + Carboxybiotin-carboxyl-carrier protein => Malonyl-CoA + Holo-[carboxylase] in the cytosol. Acetyl-CoA:carbon-dioxide ligase (ADP-forming) (EC 6.4.1.2), encoded by bin17_IDBA_re-assembly_contigs.fa_assembly.RAST.CDS.216. Rhea 54731; KEGG R04386; MetaNetX MNXR95220.
- NADPH + H+ + 7-methyl-3-oxo-octanoyl-ACP <=> NADP + 7-methyl-3-hydroxy-octanoyl-ACP in the cytosol. 7-methyl-3-oxo-octanoyl-ACP:NADP+ oxidoreductase (EC 1.1.1.0), encoded by bin17_IDBA_re-assembly_contigs.fa_assembly.RAST.CDS.1226_mRNA and bin17_IDBA_re-assembly_contigs.fa_assembly.RAST.CDS.1226. MetaNetX MNXR134886.
- H2O + Ala-Leu => L-Alanine + L-Leucine in the cytosol. aminopeptidase (EC 3.4.13.18), encoded by (bin17_IDBA_re-assembly_contigs.fa_assembly.RAST.CDS.304_mRNA and bin17_IDBA_re-assembly_contigs.fa_assembly.RAST.CDS.304) or (bin17_IDBA_re-assembly_contigs.fa_assembly.RAST.CDS.1262 and bin17_IDBA_re-assembly_contigs.fa_assembly.RAST.CDS.1262_mRNA) or (bin17_IDBA_re-assembly_contigs.fa_assembly.RAST.CDS.1197_mRNA and bin17_IDBA_re-assembly_contigs.fa_assembly.RAST.CDS.1197). Rhea 37292; MetaNetX MNXR123348.
- NADPH + H+ + 14-methyl-3-oxo-pentadecanoyl-ACP <=> NADP + 14-methyl-3-hydroxy-pentadecanoyl-ACP in the cytosol. 14-methyl-3-oxo-pentadecanoyl-ACP:NADP+ oxidoreductase (EC 1.1.1.0), encoded by bin17_IDBA_re-assembly_contigs.fa_assembly.RAST.CDS.1226_mRNA and bin17_IDBA_re-assembly_contigs.fa_assembly.RAST.CDS.1226. MetaNetX MNXR134927.
- NADP + GDP-L-rhamnose <=> NADPH + H+ + GDP-4-oxo-L-rhamnose in the cytosol. dTDP-6-deoxy-L-mannose:NADP+ 4-oxidoreductase (EC 1.1.1.133), encoded by bin17_IDBA_re-assembly_contigs.fa_assembly.RAST.CDS.1123_mRNA and bin17_IDBA_re-assembly_contigs.fa_assembly.RAST.CDS.1123 and bin17_IDBA_re-assembly_contigs.fa_assembly.RAST.CDS.1192_mRNA and bin17_IDBA_re-assembly_contigs.fa_assembly.RAST.CDS.1192. MetaNetX MNXR134473.
- NADPH + H+ + 6-methyl-3-oxo-octanoyl-ACP <=> NADP + 6-methyl-3-hydroxy-octanoyl-ACP in the cytosol. 6-methyl-3-oxo-octanoyl-ACP:NADP+ oxidoreductase (EC 1.1.1.0), encoded by bin17_IDBA_re-assembly_contigs.fa_assembly.RAST.CDS.1226_mRNA and bin17_IDBA_re-assembly_contigs.fa_assembly.RAST.CDS.1226. MetaNetX MNXR134861.
- NADPH + H+ + 12-methyl-3-oxo-tetra-decanoyl-ACP <=> NADP + 12-methyl-3-hydroxy-tetra-decanoyl-ACP in the cytosol. 12-methyl-3-oxo-tetra-decanoyl-ACP:NADP+ oxidoreductase (EC 1.1.1.0), encoded by bin17_IDBA_re-assembly_contigs.fa_assembly.RAST.CDS.1226_mRNA and bin17_IDBA_re-assembly_contigs.fa_assembly.RAST.CDS.1226. MetaNetX MNXR134873.
- ATP + 1,2-Diisohexadecanoyl-sn-glycerol => ADP + 1,2-diisohexadecanoyl-sn-glycerol 3-phosphate in the cytosol. isohexadecanoyl-Diacylglycerol kinase (EC 2.7.1.107), encoded by bin17_IDBA_re-assembly_contigs.fa_assembly.RAST.CDS.44 and bin17_IDBA_re-assembly_contigs.fa_assembly.RAST.CDS.44_mRNA. MetaNetX MNXR136254.
- CTP + 1,2-diisohexadecanoyl-sn-glycerol 3-phosphate => PPi + H+ + CDP-1,2-diisohexadecanoylglycerol in the cytosol. isohexadecanoyl-phosphatidate cytidylyltransferase (EC 2.7.7.41), encoded by bin17_IDBA_re-assembly_contigs.fa_assembly.RAST.CDS.492_mRNA and bin17_IDBA_re-assembly_contigs.fa_assembly.RAST.CDS.492. MetaNetX MNXR136221.
- NADPH + H+ + 14-methyl-3-oxo-hexa-decanoyl-ACP <=> NADP + 14-methyl-3-hydroxy-hexa-decanoyl-ACP in the cytosol. 14-methyl-3-oxo-hexa-decanoyl-ACP:NADP+ oxidoreductase (EC 1.1.1.0), encoded by bin17_IDBA_re-assembly_contigs.fa_assembly.RAST.CDS.1226_mRNA and bin17_IDBA_re-assembly_contigs.fa_assembly.RAST.CDS.1226. MetaNetX MNXR134877.
- NADPH + H+ + 11-methyl-3-oxo-dodecanoyl-ACP <=> NADP + 11-methyl-3-hydroxy-dodecanoyl-ACP in the cytosol. 11-methyl-3-oxo-dodecanoyl-ACP:NADP+ oxidoreductase (EC 1.1.1.0), encoded by bin17_IDBA_re-assembly_contigs.fa_assembly.RAST.CDS.1226_mRNA and bin17_IDBA_re-assembly_contigs.fa_assembly.RAST.CDS.1226. MetaNetX MNXR134894.
- NADPH + H+ + 15-methyl-3-oxo-hexa-decanoyl-ACP <=> NADP + 15-methyl-3-hydroxy-hexa-decanoyl-ACP in the cytosol. 15-methyl-3-oxo-hexa-decanoyl-ACP:NADP+ oxidoreductase (EC 1.1.1.0), encoded by bin17_IDBA_re-assembly_contigs.fa_assembly.RAST.CDS.1226_mRNA and bin17_IDBA_re-assembly_contigs.fa_assembly.RAST.CDS.1226. MetaNetX MNXR134902.
- ATP + 1,2-Diisoheptadecanoyl-sn-glycerol <=> ADP + 1,2-diisoheptadecanoyl-sn-glycerol 3-phosphate in the cytosol. isoheptadecanoyl-Diacylglycerol kinase (EC 2.7.1.107), encoded by bin17_IDBA_re-assembly_contigs.fa_assembly.RAST.CDS.44 and bin17_IDBA_re-assembly_contigs.fa_assembly.RAST.CDS.44_mRNA. MetaNetX MNXR136249.
- CTP + 1,2-diisoheptadecanoyl-sn-glycerol 3-phosphate => PPi + H+ + CDP-1,2-diisoheptadecanoylglycerol in the cytosol. isoheptadecanoyl-phosphatidate cytidylyltransferase (EC 2.7.7.41), encoded by bin17_IDBA_re-assembly_contigs.fa_assembly.RAST.CDS.492_mRNA and bin17_IDBA_re-assembly_contigs.fa_assembly.RAST.CDS.492. MetaNetX MNXR136216.
- 24 UDP-N-acetylglucosamine + Isopentadecanoyllipoteichoic acid (n=24), linked, unsubstituted <=> 24 UDP + Isopentadecanoyllipoteichoic acid (n=24), linked, N-acetyl-D-glucosamine in the cytosol. isopentadecanoyl-lipoteichoic acid synthesis (n=24), linked, N-acetylglucosamine substituted (EC 2.7.8.-), encoded by bin17_IDBA_re-assembly_contigs.fa_assembly.RAST.CDS.2054_mRNA and bin17_IDBA_re-assembly_contigs.fa_assembly.RAST.CDS.2054. MetaNetX MNXR136309.
- ATP + 1,2-Dianteisopentadecanoyl-sn-glycerol <=> ADP + 1,2-dianteisopentadecanoyl-sn-glycerol 3-phosphate in the cytosol. anteisopentadecanoyl-Diacylglycerol kinase (EC 2.7.1.107), encoded by bin17_IDBA_re-assembly_contigs.fa_assembly.RAST.CDS.44 and bin17_IDBA_re-assembly_contigs.fa_assembly.RAST.CDS.44_mRNA. MetaNetX MNXR136253.
- CTP + 1,2-dianteisopentadecanoyl-sn-glycerol 3-phosphate => PPi + H+ + CDP-1,2-dianteisopentadecanoylglycerol in the cytosol. anteisopentadecanoyl-phosphatidate cytidylyltransferase (EC 2.7.7.41), encoded by bin17_IDBA_re-assembly_contigs.fa_assembly.RAST.CDS.492_mRNA and bin17_IDBA_re-assembly_contigs.fa_assembly.RAST.CDS.492. MetaNetX MNXR136220.
- NADPH + H+ + 9-methyl-3-oxo-decanoyl-ACP <=> NADP + 9-methyl-3-hydroxy-decanoyl-ACP in the cytosol. 9-methyl-3-oxo-decanoyl-ACP:NADP+ oxidoreductase (EC 1.1.1.0), encoded by bin17_IDBA_re-assembly_contigs.fa_assembly.RAST.CDS.1226_mRNA and bin17_IDBA_re-assembly_contigs.fa_assembly.RAST.CDS.1226. MetaNetX MNXR134890.
- 0.516638 dATP + 0.516638 dGTP + 0.516638 dCTP + 0.516638 TTP => DNA + 2.06655 PPi in the cytosol. DNA synthesis, encoded by bin17_IDBA_re-assembly_contigs.fa_assembly.RAST.CDS.579_mRNA and bin17_IDBA_re-assembly_contigs.fa_assembly.RAST.CDS.2315_mRNA and bin17_IDBA_re-assembly_contigs.fa_assembly.RAST.CDS.2467 and bin17_IDBA_re-assembly_contigs.fa_assembly.RAST.CDS.2723_mRNA and bin17_IDBA_re-assembly_contigs.fa_assembly.RAST.CDS.376 and bin17_IDBA_re-assembly_contigs.fa_assembly.RAST.CDS.1956_mRNA and bin17_IDBA_re-assembly_contigs.fa_assembly.RAST.CDS.210_mRNA and bin17_IDBA_re-assembly_contigs.fa_assembly.RAST.CDS.2723 and bin17_IDBA_re-assembly_contigs.fa_assembly.RAST.CDS.913 and bin17_IDBA_re-assembly_contigs.fa_assembly.RAST.CDS.1521_mRNA and bin17_IDBA_re-assembly_contigs.fa_assembly.RAST.CDS.210 and bin17_IDBA_re-assembly_contigs.fa_assembly.RAST.CDS.1063_mRNA and bin17_IDBA_re-assembly_contigs.fa_assembly.RAST.CDS.2467_mRNA and bin17_IDBA_re-assembly_contigs.fa_assembly.RAST.CDS.579 and bin17_IDBA_re-assembly_contigs.fa_assembly.RAST.CDS.125_mRNA and bin17_IDBA_re-assembly_contigs.fa_assembly.RAST.CDS.125 and bin17_IDBA_re-assembly_contigs.fa_assembly.RAST.CDS.913_mRNA and bin17_IDBA_re-assembly_contigs.fa_assembly.RAST.CDS.1521 and bin17_IDBA_re-assembly_contigs.fa_assembly.RAST.CDS.798_mRNA and bin17_IDBA_re-assembly_contigs.fa_assembly.RAST.CDS.1793 and bin17_IDBA_re-assembly_contigs.fa_assembly.RAST.CDS.798 and bin17_IDBA_re-assembly_contigs.fa_assembly.RAST.CDS.1956 and bin17_IDBA_re-assembly_contigs.fa_assembly.RAST.CDS.2897_mRNA and bin17_IDBA_re-assembly_contigs.fa_assembly.RAST.CDS.515_mRNA and bin17_IDBA_re-assembly_contigs.fa_assembly.RAST.CDS.1793_mRNA and bin17_IDBA_re-assembly_contigs.fa_assembly.RAST.CDS.376_mRNA and bin17_IDBA_re-assembly_contigs.fa_assembly.RAST.CDS.2315 and bin17_IDBA_re-assembly_contigs.fa_assembly.RAST.CDS.1063 and bin17_IDBA_re-assembly_contigs.fa_assembly.RAST.CDS.515 and bin17_IDBA_re-assembly_contigs.fa_assembly.RAST.CDS.2897. MetaNetX MNXR142134.
- ATP + DKH => ADP + H+ + DKHP in the cytosol. ATP:5-dehydro-2-deoxy-D-gluconate 6-phosphotransferase, encoded by bin17_IDBA_re-assembly_contigs.fa_assembly.RAST.CDS.8_mRNA and bin17_IDBA_re-assembly_contigs.fa_assembly.RAST.CDS.8.
- H2O + alpha-Methyl-D-glucoside <=> D-Glucose + Methanol in the cytosol. beta-glucosidase (methyl-alpha-D-glucoside) (EC 3.2.1.21), encoded by bin17_IDBA_re-assembly_contigs.fa_assembly.RAST.CDS.747 and bin17_IDBA_re-assembly_contigs.fa_assembly.RAST.CDS.1684_mRNA and bin17_IDBA_re-assembly_contigs.fa_assembly.RAST.CDS.1684 and bin17_IDBA_re-assembly_contigs.fa_assembly.RAST.CDS.747_mRNA. MetaNetX MNXR96247.
- H2O + beta-Methylglucoside <=> D-Glucose + Methanol in the cytosol. beta-glucosidase (EC 3.2.1.21), encoded by bin17_IDBA_re-assembly_contigs.fa_assembly.RAST.CDS.747 and bin17_IDBA_re-assembly_contigs.fa_assembly.RAST.CDS.1684_mRNA and bin17_IDBA_re-assembly_contigs.fa_assembly.RAST.CDS.1684 and bin17_IDBA_re-assembly_contigs.fa_assembly.RAST.CDS.747_mRNA. MetaNetX MNXR96248.
- H2O + trdox + Peptide-L-methionine <=> trdrd + Peptide-L-methionine (R)-S-oxide in the cytosol. peptide-methionine:thioredoxin-disulfide S-oxidoreductase (EC 1.8.4.12), encoded by bin17_IDBA_re-assembly_contigs.fa_assembly.RAST.CDS.2098. KEGG R07607; MetaNetX MNXR111211.
- 24 UDP-N-acetylglucosamine + Stearoyllipoteichoic acid (n=24), linked, unsubstituted <=> 24 UDP + Stearoyllipoteichoic acid (n=24), linked, N-acetyl-D-glucosamine in the cytosol. stearoyl-lipoteichoic acid synthesis (n=24), linked, N-acetylglucosamine substituted (EC 2.7.8.-), encoded by bin17_IDBA_re-assembly_contigs.fa_assembly.RAST.CDS.2054_mRNA and bin17_IDBA_re-assembly_contigs.fa_assembly.RAST.CDS.2054. MetaNetX MNXR136305.
- 24 UDP-N-acetylglucosamine + Isohexadecanoyllipoteichoic acid (n=24), linked, unsubstituted <=> 24 UDP + Isohexadecanoyllipoteichoic acid (n=24), linked, N-acetyl-D-glucosamine in the cytosol. isohexadecanoyl-lipoteichoic acid synthesis (n=24), linked, N-acetylglucosamine substituted (EC 2.7.8.-), encoded by bin17_IDBA_re-assembly_contigs.fa_assembly.RAST.CDS.2054_mRNA and bin17_IDBA_re-assembly_contigs.fa_assembly.RAST.CDS.2054. MetaNetX MNXR136311.
- NADPH + H+ + 6-methyl-3-oxo-heptanoyl-ACP <=> NADP + 6-methyl-3-hydroxy-heptanoyl-ACP in the cytosol. 6-methyl-3-oxo-heptanoyl-ACP:NADP+ oxidoreductase (EC 1.1.1.0), encoded by bin17_IDBA_re-assembly_contigs.fa_assembly.RAST.CDS.1226_mRNA and bin17_IDBA_re-assembly_contigs.fa_assembly.RAST.CDS.1226. MetaNetX MNXR134911.
- Phosphate + Glycogen <=> Glucose-1-phosphate + glycogen(n-1) in the cytosol. 1,4-alpha-glucan-branching enzyme, encoded by bin17_IDBA_re-assembly_contigs.fa_assembly.RAST.CDS.450 and bin17_IDBA_re-assembly_contigs.fa_assembly.RAST.CDS.450_mRNA. MetaNetX MNXR135018.
- 0.524496 ATP + 0.644609 GTP + 0.400378 CTP + 0.432409 UTP => mRNA + 2.00189 PPi in the cytosol. mRNA synthesis, encoded by bin17_IDBA_re-assembly_contigs.fa_assembly.RAST.CDS.1284 and bin17_IDBA_re-assembly_contigs.fa_assembly.RAST.CDS.1284_mRNA and bin17_IDBA_re-assembly_contigs.fa_assembly.RAST.CDS.1959 and bin17_IDBA_re-assembly_contigs.fa_assembly.RAST.CDS.1959_mRNA and bin17_IDBA_re-assembly_contigs.fa_assembly.RAST.CDS.56_mRNA and bin17_IDBA_re-assembly_contigs.fa_assembly.RAST.CDS.1637_mRNA and bin17_IDBA_re-assembly_contigs.fa_assembly.RAST.CDS.1637 and bin17_IDBA_re-assembly_contigs.fa_assembly.RAST.CDS.126_mRNA and bin17_IDBA_re-assembly_contigs.fa_assembly.RAST.CDS.1792_mRNA and bin17_IDBA_re-assembly_contigs.fa_assembly.RAST.CDS.1792 and bin17_IDBA_re-assembly_contigs.fa_assembly.RAST.CDS.443 and bin17_IDBA_re-assembly_contigs.fa_assembly.RAST.CDS.1257_mRNA and bin17_IDBA_re-assembly_contigs.fa_assembly.RAST.CDS.126 and bin17_IDBA_re-assembly_contigs.fa_assembly.RAST.CDS.56 and bin17_IDBA_re-assembly_contigs.fa_assembly.RAST.CDS.443_mRNA and bin17_IDBA_re-assembly_contigs.fa_assembly.RAST.CDS.1257. MetaNetX MNXR134851.
- NADPH + H+ + 8-methyl-3-oxo-decanoyl-ACP <=> NADP + 8-methyl-3-hydroxy-decanoyl-ACP in the cytosol. 8-methyl-3-oxo-decanoyl-ACP:NADP+ oxidoreductase (EC 1.1.1.0), encoded by bin17_IDBA_re-assembly_contigs.fa_assembly.RAST.CDS.1226_mRNA and bin17_IDBA_re-assembly_contigs.fa_assembly.RAST.CDS.1226. MetaNetX MNXR134865.
- H2O + NG,NG-Dimethyl-L-arginine => Citrulline + (CH3)2NH in the cytosol. Nomega,Nomega'-dimethyl-L-arginine dimethylamidohydrolase (EC 3.5.3.18), encoded by bin17_IDBA_re-assembly_contigs.fa_assembly.RAST.CDS.1758 and bin17_IDBA_re-assembly_contigs.fa_assembly.RAST.CDS.1758_mRNA. Rhea 17308; KEGG R02513; MetaNetX MNXR141947, MNXR107556.
- NADPH + H+ + 4-methyl-3-oxo-hexanoyl-ACP <=> NADP + 4-methyl-3-hydroxy-hexanoyl-ACP in the cytosol. 4-methyl-3-oxo-hexanoyl-ACP:NADP+ oxidoreductase (EC 1.1.1.0), encoded by bin17_IDBA_re-assembly_contigs.fa_assembly.RAST.CDS.1226_mRNA and bin17_IDBA_re-assembly_contigs.fa_assembly.RAST.CDS.1226. MetaNetX MNXR134857.
- 24 UDP-N-acetylglucosamine + Myristoyllipoteichoic acid (n=24), linked, unsubstituted <=> 24 UDP + Myristoyllipoteichoic acid (n=24), linked, N-acetyl-D-glucosamine in the cytosol. myristoyl-lipoteichoic acid synthesis (n=24), linked, N-acetylglucosamine substituted (EC 2.7.8.-), encoded by bin17_IDBA_re-assembly_contigs.fa_assembly.RAST.CDS.2054_mRNA and bin17_IDBA_re-assembly_contigs.fa_assembly.RAST.CDS.2054. MetaNetX MNXR136304.
- H2O + Cystathionine => NH3 + Pyruvate + Homocysteine in the cytosol. Cystathionine L-homocysteine-lyase (deaminating) (EC 4.4.1.8), encoded by bin17_IDBA_re-assembly_contigs.fa_assembly.RAST.CDS.1345 and bin17_IDBA_re-assembly_contigs.fa_assembly.RAST.CDS.2813 and bin17_IDBA_re-assembly_contigs.fa_assembly.RAST.CDS.2813_mRNA and bin17_IDBA_re-assembly_contigs.fa_assembly.RAST.CDS.1345_mRNA. Rhea 13966; KEGG R01285; MetaNetX MNXR132627.
- Pyruvate + UTP => UDP + Phosphoenolpyruvate + H+ in the cytosol. UTP:pyruvate 2-O-phosphotransferase (EC 2.7.1.40), encoded by bin17_IDBA_re-assembly_contigs.fa_assembly.RAST.CDS.2210 and bin17_IDBA_re-assembly_contigs.fa_assembly.RAST.CDS.2210_mRNA. Rhea 56951; KEGG R00659; MetaNetX MNXR103372.
- Pyruvate + CTP => Phosphoenolpyruvate + H+ + CDP in the cytosol. CTP:pyruvate 2-O-phosphotransferase (EC 2.7.1.40), encoded by bin17_IDBA_re-assembly_contigs.fa_assembly.RAST.CDS.2210 and bin17_IDBA_re-assembly_contigs.fa_assembly.RAST.CDS.2210_mRNA. Rhea 56955; KEGG R00572; MetaNetX MNXR103373.
- Pyruvate + 2-Hydroxyethyl-ThPP => ALCTT + TPP in the cytosol. 2-Acetolactate pyruvate-lyase (carboxylating) (EC 2.2.1.6), no gene assigned. KEGG R03050; MetaNetX MNXR107912.
- ATP + 1,2-Diisotetradecanoyl-sn-glycerol <=> ADP + 1,2-diisotetradecanoyl-sn-glycerol 3-phosphate in the cytosol. isotetradecanoyl-Diacylglycerol kinase (EC 2.7.1.107), encoded by bin17_IDBA_re-assembly_contigs.fa_assembly.RAST.CDS.44 and bin17_IDBA_re-assembly_contigs.fa_assembly.RAST.CDS.44_mRNA. MetaNetX MNXR136251.
- CTP + 1,2-diisotetradecanoyl-sn-glycerol 3-phosphate => PPi + H+ + CDP-1,2-diisotetradecanoylglycerol in the cytosol. isotetradecanoyl-phosphatidate cytidylyltransferase (EC 2.7.7.41), encoded by bin17_IDBA_re-assembly_contigs.fa_assembly.RAST.CDS.492_mRNA and bin17_IDBA_re-assembly_contigs.fa_assembly.RAST.CDS.492. MetaNetX MNXR136218.
- NADPH + H+ + 10-methyl-3-oxo-dodecanoyl-ACP <=> NADP + 10-methyl-3-hydroxy-dodecanoyl-ACP in the cytosol. 10-methyl-3-oxo-dodecanoyl-ACP:NADP+ oxidoreductase (EC 1.1.1.0), encoded by bin17_IDBA_re-assembly_contigs.fa_assembly.RAST.CDS.1226_mRNA and bin17_IDBA_re-assembly_contigs.fa_assembly.RAST.CDS.1226. MetaNetX MNXR134869.
- NADPH + H+ + 12-methyl-3-oxo-tridecanoyl-ACP <=> NADP + 12-methyl-3-hydroxy-tridecanoyl-ACP in the cytosol. 12-methyl-3-oxo-tridecanoyl-ACP:NADP+ oxidoreductase (EC 1.1.1.0), encoded by bin17_IDBA_re-assembly_contigs.fa_assembly.RAST.CDS.1226_mRNA and bin17_IDBA_re-assembly_contigs.fa_assembly.RAST.CDS.1226. MetaNetX MNXR134923.
- 24 UDP-N-acetylglucosamine + Isotetradecanoyllipoteichoic acid (n=24), linked, unsubstituted <=> 24 UDP + Isotetradecanoyllipoteichoic acid (n=24), linked, N-acetyl-D-glucosamine in the cytosol. isotetradecanoyl-lipoteichoic acid synthesis (n=24), linked, N-acetylglucosamine substituted (EC 2.7.8.-), encoded by bin17_IDBA_re-assembly_contigs.fa_assembly.RAST.CDS.2054_mRNA and bin17_IDBA_re-assembly_contigs.fa_assembly.RAST.CDS.2054. MetaNetX MNXR136308.
- NAD + 4-(Phosphonooxy)-threonine => NADH + CO2 + 3-Amino-2-oxopropyl phosphate in the cytosol. 4-(phosphonooxy)threonine:NAD oxidoreductase (EC 1.1.1.262), encoded by bin17_IDBA_re-assembly_contigs.fa_assembly.RAST.CDS.1473 and bin17_IDBA_re-assembly_contigs.fa_assembly.RAST.CDS.1473_mRNA. Rhea 32278; KEGG R05837; MetaNetX MNXR109874.
- 2 H+ + 2 Reducedferredoxin <=> 2 Oxidizedferredoxin + H2 in the cytosol. hydrogen:ferredoxin oxidoreductase (EC 1.12.7.2, 1.12.99.-), encoded by bin17_IDBA_re-assembly_contigs.fa_assembly.RAST.CDS.480_mRNA and bin17_IDBA_re-assembly_contigs.fa_assembly.RAST.CDS.480. KEGG R00019; MetaNetX MNXR100757.
- Isopentenyldiphosphate + trans,trans,cis-Geranylgeranyl diphosphate => PPi + H+ + ditrans,dicis-Pentaprenyl diphosphate in the cytosol. trans,trans,cis-geranylgeranyl-diphosphate:isopentenyl-diphosphategeranylgeranylcistransferase (EC 2.5.1.31, 2.5.1.-), encoded by bin17_IDBA_re-assembly_contigs.fa_assembly.RAST.CDS.491_mRNA and bin17_IDBA_re-assembly_contigs.fa_assembly.RAST.CDS.491. KEGG R08748; MetaNetX MNXR112247.
- Isopentenyldiphosphate + ditrans,dicis-Pentaprenyl diphosphate => PPi + H+ + ditrans,tricis-Hexaprenyl diphosphate in the cytosol. ditrans,dicis-pentaprenyl-diphosphate:isopentenyl-diphosphatepentaprenylcistransferase (EC 2.5.1.31, 2.5.1.-), encoded by bin17_IDBA_re-assembly_contigs.fa_assembly.RAST.CDS.491_mRNA and bin17_IDBA_re-assembly_contigs.fa_assembly.RAST.CDS.491. KEGG R08749; MetaNetX MNXR112248.
- Isopentenyldiphosphate + ditrans,tricis-Hexaprenyl diphosphate => PPi + H+ + ditrans,tetracis-Heptaprenyl diphosphate in the cytosol. ditrans,tricis-hexaprenyl-diphosphate:isopentenyl-diphosphatehexaprenylcistransferase (EC 2.5.1.31, 2.5.1.-), encoded by bin17_IDBA_re-assembly_contigs.fa_assembly.RAST.CDS.491_mRNA and bin17_IDBA_re-assembly_contigs.fa_assembly.RAST.CDS.491. KEGG R08750; MetaNetX MNXR112249.
- Isopentenyldiphosphate + ditrans,tetracis-Heptaprenyl diphosphate => PPi + H+ + ditrans,pentacis-Octaprenyl diphosphate in the cytosol. ditrans,tetracis-heptaprenyl-diphosphate:isopentenyl-diphosphateheptaprenylcistransferase (EC 2.5.1.31, 2.5.1.-), encoded by bin17_IDBA_re-assembly_contigs.fa_assembly.RAST.CDS.491_mRNA and bin17_IDBA_re-assembly_contigs.fa_assembly.RAST.CDS.491. KEGG R08751; MetaNetX MNXR112250.
- Isopentenyldiphosphate + ditrans,pentacis-Octaprenyl diphosphate => PPi + H+ + ditrans,hexacis-Nonaprenyl diphosphate in the cytosol. ditrans,pentacis-octaprenyl-diphosphate:isopentenyl-diphosphateoctaprenylcistransferase (EC 2.5.1.31, 2.5.1.-), encoded by bin17_IDBA_re-assembly_contigs.fa_assembly.RAST.CDS.491_mRNA and bin17_IDBA_re-assembly_contigs.fa_assembly.RAST.CDS.491. KEGG R08752; MetaNetX MNXR112251.
- Isopentenyldiphosphate + ditrans,hexacis-Nonaprenyl diphosphate => PPi + H+ + all trans Decaprenyl diphosphate in the cytosol. ditrans,hexacis-nonaprenyl-diphosphate:isopentenyl-diphosphatenonaprenylcistransferase (EC 2.5.1.31, 2.5.1.-), encoded by bin17_IDBA_re-assembly_contigs.fa_assembly.RAST.CDS.491_mRNA and bin17_IDBA_re-assembly_contigs.fa_assembly.RAST.CDS.491. KEGG R08753; MetaNetX MNXR112252, MNXR139637.
- Isopentenyldiphosphate + all trans Decaprenyl diphosphate => PPi + H+ + Bactoprenyl diphosphate in the cytosol. di-trans,poly-cis-decaprenyl-diphosphate:isopentenyl-diphosphate undecaprenylcistransferase (EC 2.5.1.31, 2.5.1.-), encoded by bin17_IDBA_re-assembly_contigs.fa_assembly.RAST.CDS.491_mRNA and bin17_IDBA_re-assembly_contigs.fa_assembly.RAST.CDS.491. Rhea 18252; KEGG R07269; MetaNetX MNXR110952, MNXR139515.
- H2O + 5-Hydroxyisourate => CO2 + H+ + (R)-Allantoin in the cytosol. rxn04132, no gene assigned. KEGG R06063; MetaNetX MNXR110012.
- H2O + 5-Hydroxyisourate => CO2 + H+ + Allantoin in the cytosol. rxn04133, no gene assigned. KEGG R06064; MetaNetX MNXR134600, MNXR110013.
- NH3 + Glyoxalate => H2O + Iminoglycine in the cytosol. RXN-13329, no gene assigned. Rhea 33348, 33350; KEGG R10245; MetaNetX MNXR113603.
- all-trans-Heptaprenyl diphosphate + Isopentenyldiphosphate => Farnesylfarnesylgeraniol + PPi + H+ in the cytosol. rxn12008 (EC 2.5.1.-), no gene assigned. KEGG R05611; MetaNetX MNXR109713.
- 2 Phosphatidylglycerol dioctadecanoyl => Glycerol + Stearoylcardiolipin (B. subtilis) in the cytosol. stearoyl-cardiolipin synthase, no gene assigned. MetaNetX MNXR136332.